One subsystem of KBase model GCF_000008685.2, a genome-scale metabolic model of Borreliella burgdorferi B31: 3 reactions and 1 gene.
The model file names no subsystems; reactions are grouped by the subsystem or pathway that their identifiers have in BiGG, VMH, KEGG or MetaCyc, so a group may be only a fragment of its pathway.

- H2O + 2-Phosphoglycolate => Phosphate + Glycolate in the cytosol. 2-Phosphoglycolate phosphohydrolase (EC 3.1.3.18), encoded by BB_0676.
- NAD + Glycerate => NADH + H+ + Tartronate semialdehyde in the cytosol. (R)-Glycerate:NAD+ oxidoreductase (EC 1.1.1.60), no gene assigned.
- CO2 + Tartronate semialdehyde => 2 Glyoxalate + H+ in the cytosol. glyoxylate carboxy-lyase (dimerizing; tartronate-semialdehyde-forming) (EC 4.1.1.47), no gene assigned.

Subsystem: Glyoxylate and dicarboxylate metabolism